Rhodopseudomonas palustris CGA009 SEED model (ModelSEED/ProjectNotebooks): Pyruvate metabolism I: anaplerotic reactions, PEP
Organism: Rhodopseudomonas palustris CGA009
5 reactions and 5 genes.

- NAD + D-Malate → NADH + CO2 + Pyruvate in the cytosol. (R)-Malate:NAD+ oxidoreductase (decarboxylating) (EC 1.1.1.83), encoded by peg.1731.
- ATP + Phosphate + Pyruvate + H+ ⇌ PPi + AMP + Phosphoenolpyruvate in the cytosol. ATP:pyruvate,orthophosphate phosphotransferase (EC 2.7.9.1), encoded by peg.1046.
- ATP + Pyruvate ⇌ ADP + Phosphoenolpyruvate in the cytosol. ATP:pyruvate O2-phosphotransferase (EC 2.7.1.40), encoded by peg.4172.
- NAD + L-Malate → NADH + CO2 + Pyruvate in the cytosol. (S)-Malate:NADP+ oxidoreductase(oxaloacetate-decarboxylating) (EC 1.1.1.38), encoded by peg.3024.
- ATP + Oxaloacetate + H+ → ADP + CO2 + Phosphoenolpyruvate in the cytosol. ATP:oxaloacetate carboxy-lyase (transphosphorylating) (EC 4.1.1.49), encoded by peg.357.